One carbon pool by folate - Vibrio vulnificus YJ016
KEGG pathway vvy00670
Organism: Vibrio vulnificus YJ016 (Prokaryotes > Bacteria > other Gammaproteobacteria > Vibrio)
Projected from a reference pathway through KEGG orthologs, so not all of it need apply to this organism.
Class: Metabolism > Metabolism of cofactors and vitamins

## C1-unit interconversion, prokaryotes (module M00140, complete in this genome)
1) Tetrahydrofolate <=> 5,10-Methylenetetrahydrofolate. 5,10-Methylenetetrahydrofolate + Glycine + H2O <=> Tetrahydrofolate + L-Serine (R00945, EC 2.1.2.1). Catalysed by glycine hydroxymethyltransferase: VVA0693, VV0898.
2) 5,10-Methylenetetrahydrofolate <=> 5,10-Methenyltetrahydrofolate. 5,10-Methylenetetrahydrofolate + NADP+ <=> 5,10-Methenyltetrahydrofolate + NADPH (R01220, EC 1.5.1.5). Catalysed by methylenetetrahydrofolate dehydrogenase (NADP+) / methenyltetrahydrofolate cyclohydrolase: VV2391.
3) 5,10-Methenyltetrahydrofolate <=> 10-Formyltetrahydrofolate. 5,10-Methenyltetrahydrofolate + H2O <=> 10-Formyltetrahydrofolate + H+ (R01655, EC 3.5.4.9). Catalysed by methylenetetrahydrofolate dehydrogenase (NADP+) / methenyltetrahydrofolate cyclohydrolase: VV2391.
4) 10-Formyltetrahydrofolate <=> Tetrahydrofolate. Tetrahydrofolate + Formate + ATP <=> ADP + Orthophosphate + 10-Formyltetrahydrofolate (R00943, EC 6.3.4.3). Catalysed by formate--tetrahydrofolate ligase: VVA0722.

## Further reactions
- 5-Methyltetrahydrofolate <=> Tetrahydrofolate. 5-Methyltetrahydrofolate + L-Homocysteine <=> Tetrahydrofolate + L-Methionine (R00946, EC 2.1.1.13). Catalysed by 5-methyltetrahydrofolate--homocysteine methyltransferase: VV2960.
- Tetrahydrofolate <=> 5,10-Methylenetetrahydrofolate. [Protein]-S8-aminomethyldihydrolipoyllysine + Tetrahydrofolate <=> Dihydrolipoylprotein + 5,10-Methylenetetrahydrofolate + Ammonia (R04125, EC 2.1.2.10). Catalysed by glycine cleavage system T protein (aminomethyltransferase): VVA0696.
- 5,10-Methylenetetrahydrofolate <=> Dihydrofolate. dUMP + 5,10-Methylenetetrahydrofolate <=> Dihydrofolate + dTMP (R02101, EC 2.1.1.45). Catalysed by thymidylate synthase: VV0679.
- Dihydrofolate <=> Tetrahydrofolate. Tetrahydrofolate + NAD+ <=> Dihydrofolate + NADH + H+ (R00936, EC 1.5.1.3). Catalysed by dihydrofolate reductase: VV0475.
- Dihydrofolate <=> Tetrahydrofolate. Tetrahydrofolate + NADP+ <=> Dihydrofolate + NADPH + H+ (R00939, EC 1.5.1.3). Catalysed by dihydrofolate reductase: VV0475.
- 5,10-Methylenetetrahydrofolate => 5-Methyltetrahydrofolate. 5-Methyltetrahydrofolate + NAD+ <=> 5,10-Methylenetetrahydrofolate + NADH + H+ (R07168, EC 1.5.1.54). Catalysed by methylenetetrahydrofolate reductase (NADH): VV3006.
- 5,10-Methenyltetrahydrofolate => Folinic acid. Folinic acid <=> 5,10-Methenyltetrahydrofolate + H2O (R02300, EC 2.1.2.10). Catalysed by glycine cleavage system T protein (aminomethyltransferase): VVA0696.
- Folinic acid => 5,10-Methenyltetrahydrofolate. ATP + Folinic acid + H+ <=> ADP + Orthophosphate + 5,10-Methenyltetrahydrofolate (R02301, EC 6.3.3.2). Catalysed by 5-formyltetrahydrofolate cyclo-ligase: VV2849.
- 5,10-Methenyltetrahydrofolate => Tetrahydrofolate. 5'-Phosphoribosylglycinamide + 5,10-Methenyltetrahydrofolate + H2O <=> 5'-Phosphoribosyl-N-formylglycinamide + Tetrahydrofolate (R04326, EC 2.1.2.2). Catalysed by phosphoribosylglycinamide formyltransferase 1: VV2516.
- 10-Formyltetrahydrofolate => Tetrahydrofolate. 10-Formyltetrahydrofolate + H2O <=> Formate + Tetrahydrofolate (R00944, EC 3.5.1.10). Catalysed by formyltetrahydrofolate deformylase: VV1046.
- 10-Formyltetrahydrofolate => Tetrahydrofolate. L-Methionyl-tRNA + 10-Formyltetrahydrofolate <=> Tetrahydrofolate + N-Formylmethionyl-tRNA (R03940, EC 2.1.2.9). Catalysed by methionyl-tRNA formyltransferase: VV3226.
- 10-Formyltetrahydrofolate <=> Tetrahydrofolate. 10-Formyltetrahydrofolate + 5'-Phosphoribosylglycinamide <=> Tetrahydrofolate + 5'-Phosphoribosyl-N-formylglycinamide (R04325, EC 2.1.2.2). Catalysed by phosphoribosylglycinamide formyltransferase 1: VV2516.
- 10-Formyltetrahydrofolate <=> Tetrahydrofolate. 10-Formyltetrahydrofolate + 1-(5'-Phosphoribosyl)-5-amino-4-imidazolecarboxamide <=> Tetrahydrofolate + 1-(5'-Phosphoribosyl)-5-formamido-4-imidazolecarboxamide (R04560, EC 2.1.2.3). Catalysed by phosphoribosylaminoimidazolecarboxamide formyltransferase / IMP cyclohydrolase: VV3142.
- Folate => Tetrahydrofolate. Tetrahydrofolate + 2 NAD+ <=> Folate + 2 NADH + 2 H+ (R00937, EC 1.5.1.3). Catalysed by dihydrofolate reductase: VV0475.
- Folate => Tetrahydrofolate. Tetrahydrofolate + 2 NADP+ <=> Folate + 2 NADPH + 2 H+ (R00940, EC 1.5.1.3). Catalysed by dihydrofolate reductase: VV0475.
- Folate <=> Dihydrofolate. Dihydrofolate + NAD+ <=> Folate + NADH + H+ (R02235, EC 1.5.1.3). Catalysed by dihydrofolate reductase: VV0475.
- Folate <=> Dihydrofolate. Dihydrofolate + NADP+ <=> Folate + NADPH + H+ (R02236, EC 1.5.1.3). Catalysed by dihydrofolate reductase: VV0475.

## Compounds on the reference map, across all species
Tetrahydrofolate; 5,10-Methylenetetrahydrofolate; 10-Formyltetrahydrofolate; Dihydrofolate; 5-Methyltetrahydrofolate; 5,10-Methenyltetrahydrofolate; Folate; 5-Formiminotetrahydrofolate; Folinic acid

## Modules complete in this genome
- Tetrahydrofolate biosynthesis, GTP => THF (M00126)
- C1-unit interconversion, prokaryotes (M00140)
- Betaine biosynthesis, choline => betaine (M00555)
- Glycine cleavage system (M00621)

## Related pathways
- Folate biosynthesis
